AGORA2 Escherichia coli EC4100B: Propanoate metabolism
Organism: Escherichia coli EC4100B
18 reactions and 41 genes.

- (S)-propane-1,2-diol => H2O + Propanal in the cytosol. S Propane 1 2 diol dehydratase (EC 4.2.1.28), encoded by (ECOL_RS04420 or WP_001256917.1) or (ECOL_RS04410 or WP_001090583.1) or (WP_000405033.1 or ECOL_RS04415).
- 2-Hydroxybutyrate + NAD+ <=> 2-Oxobutanoate + H+ + NADH in the cytosol. 2-Hydroxybutyrate:NAD+ Oxidoreductase (EC 1.1.1.27), encoded by ECOL_RS16540.
- 2-Oxobutanoate + CoA => Formate + Propanoyl-CoA in the cytosol. 2-Oxobutanoate formate lyase (EC 2.3.1.54), encoded by (ECOL_RS27155 or ECOL_RS06190 or ECOL_RS17735 or ECOL_RS21220 or ECOL_RS19855) or ECOL_RS19855.
- H2O + Oxaloacetate + Propanoyl-CoA => 2-methylcitrate(3-) + CoA + H+ in the cytosol. 2-Methylcitrate Synthase (EC 2.3.3.5), encoded by (ECOL_RS16115 or WP_001285908.1) or ECOL_RS11900.
- 2-methylcitrate(3-) => (Z)-but-2-ene-1,2,3-tricarboxylate + H2O in the cytosol. 2-methylcitrate dehydratase (EC 4.2.1.79), encoded by ECOL_RS16120 or WP_001275861.1.
- (Z)-but-2-ene-1,2,3-tricarboxylate + H2O => (2S,3R)-3-hydroxybutane-1,2,3-tricarboxylate in the cytosol. 2-methylisocitrate dehydratase (EC 4.2.1.99), no gene assigned.
- (2S,3R)-3-hydroxybutane-1,2,3-tricarboxylate <=> Pyruvate + Succinate in the cytosol. methylisocitrate lyase (EC 4.1.3.30), encoded by WP_000052173.1 or ECOL_RS16110.
- Malonyl-CoA + Pyruvate <=> Acetyl-CoA + Oxaloacetate in the cytosol. Malonyl CoA pyruvate carboxytransferase, encoded by ECOL_RS13025 or WP_000013042.1.
- (S)-methylmalonyl-CoA(5-) + Pyruvate <=> Oxaloacetate + Propanoyl-CoA in the cytosol. S 2 Methyl 3 oxopropanoyl CoA pyruvate carboxyltransferase, encoded by ECOL_RS13025 or WP_000013042.1.
- choloyl-CoA(4-) + Propanoyl-CoA <=> 3alpha,7alpha,12alpha-trihydroxy-24-oxo-5beta-cholestan-26-oyl-CoA(4-) + CoA in the cytosol. Propanoyl-CoA:acetyl-CoA C-acyltransferase, encoded by ECOL_RS06675 or WP_001342766.1.
- phosphate + Propanoyl-CoA => CoA + Propanoyl phosphate in the cytosol. Phosphate acetyltransferase (EC 2.3.1.8), encoded by ECOL_RS10625 or WP_000582978.1 or WP_000086722.1.
- ADP + Propanoyl phosphate <=> ATP + Propionate in the cytosol. Propionate kinase (EC 2.7.2.1), encoded by (ECOL_RS19850 or ECOL_RS10630 or WP_000095707.1) or (ECOL_RS19850 or WP_001297162.1) or (ECOL_RS19850 or WP_001297162.1).
- ATP + CoA + Propionate => ADP + phosphate + Propanoyl-CoA in the cytosol. Acetate Coenzyme A Ligase (ADP-Forming) (EC 6.2.1.13), encoded by (ECOL_RS12200 or WP_000078239.1) and ECOL_RS16125.
- ATP + CoA + Propionate => AMP + Propanoyl-CoA + Diphosphate in the cytosol. Acetyl Coenzyme A Synthase (Propionate) (EC 6.2.1.17), encoded by ECOL_RS16125.
- 3-hydroxypropionate + NAD+ <=> H+ + 3-oxopropanoate + NADH in the cytosol. 3-Hydroxypropionate Dehydrogenase (EC 1.1.1.59), encoded by ECOL_RS18020.
- CoA + 3-oxopropanoate + NADP+ <=> H+ + Malonyl-CoA + NADPH in the cytosol. 3-Oxopropanoate:NADP+ oxidoreductase (decarboxylating, CoA-acetylating), encoded by WP_001289165.1 or WP_000799956.1 or ECOL_RS08540.
- Acetoacetate + ATP + CoA => Acetoacetyl-CoA + AMP + Diphosphate in the cytosol. Acetoacetyl Coenzyme A:Acetate Coa-Transferase (EC 6.2.1.16), encoded by unknown gene and (ECOL_RS00590 or WP_001295492.1).
- Succinyl-CoA <=> (R)-methylmalonyl-CoA(5-) in the cytosol. Methylmalonyl-CoA mutase (EC 5.4.99.2), encoded by ECOL_RS21690 or WP_000073254.1.

Genes: ECOL_RS04420, WP_001256917.1, ECOL_RS04410, WP_001090583.1, WP_000405033.1, ECOL_RS04415, ECOL_RS16540, ECOL_RS18020, ECOL_RS00590, WP_001295492.1, ECOL_RS12200, WP_000078239.1, ECOL_RS16125, ECOL_RS13025, WP_000013042.1, ECOL_RS16120, WP_001275861.1, WP_000052173.1, ECOL_RS16110, ECOL_RS16115, WP_001285908.1, ECOL_RS11900, ECOL_RS21690, WP_000073254.1, WP_001289165.1, WP_000799956.1, ECOL_RS08540, ECOL_RS27155, ECOL_RS06190, ECOL_RS17735, ECOL_RS21220, ECOL_RS19855, ECOL_RS19850, ECOL_RS10630, WP_000095707.1, WP_001297162.1, ECOL_RS06675, WP_001342766.1, ECOL_RS10625, WP_000582978.1, WP_000086722.1